One subsystem of KBase model GCF_001586255.1, a genome-scale metabolic model of Zhongshania aliphaticivorans: 3 reactions and 2 genes.
The model file names no subsystems; reactions are grouped by the subsystem or pathway that their identifiers have in BiGG, VMH, KEGG or MetaCyc, so a group may be only a fragment of its pathway.

- H2O + CELB => 2 beta-D-Glucose in the cytosol. cellobiose glucohydrolase (EC 3.2.1.21), encoded by AZF00_RS08195.
- H2O + CELB => 2 D-Glucose in the cytosol. cellobiose glucohydrolase (EC 3.2.1.21, 3.2.1.74), encoded by AZF00_RS08195.
- Phosphate + Sucrose <=> D-Fructose + Glucose-1-phosphate in the cytosol. sucrose:phosphate alpha-D-glucosyltransferase (EC 2.4.1.7), encoded by gtfA [AZF00_RS06190].

Genes: AZF00_RS08195, gtfA

Subsystem: Starch and sucrose metabolism